AGORA2 Staphylococcus aureus HI049B: Propanoate metabolism
Organism: Staphylococcus aureus HI049B
5 reactions and 7 genes.

1. Acetoacetyl Coenzyme A:Acetate Coa-Transferase, EC 6.2.1.16
   Acetoacetate + ATP + CoA → Acetoacetyl-CoA + AMP + Diphosphate  (cytosol)
   Genes: unknown gene and (SUW_RS16110 or SUW_RS16350 or SUW_RS04500)
   Rhea 16120; KEGG R01357; MetaNetX MNXR95136

2. 2-Oxobutanoate formate lyase, EC 2.3.1.54
   2-Oxobutanoate + CoA → Formate + Propanoyl-CoA  (cytosol)
   Genes: SUW_RS16310
   MetaNetX MNXR3938

3. Phosphate acetyltransferase, EC 2.3.1.8
   phosphate + Propanoyl-CoA → CoA + Propanoyl phosphate  (cytosol)
   Genes: SUW_RS04565
   MetaNetX MNXR4501

4. Propionate kinase, EC 2.7.2.1
   ADP + Propanoyl phosphate ⇌ ATP + Propionate  (cytosol)
   Genes: SUW_RS10105
   MetaNetX MNXR4375

5. Acetate Coenzyme A Ligase (ADP-Forming), EC 6.2.1.13
   ATP + CoA + Propionate → ADP + phosphate + Propanoyl-CoA  (cytosol)
   Genes: SUW_RS10215 and unknown gene
   MetaNetX MNXR95221